Glycolysis / Gluconeogenesis in an organism or community that the file does not name
Subsystem of SRR9205807.asm1 (Gibbons-Lab/2021_microbiome_course_data), a genome-scale metabolic model of an organism or community that the file does not name. It holds 29 reactions and 36 genes.
The model file names no subsystems; reactions are grouped by the subsystem or pathway that their identifiers have in BiGG, VMH, KEGG or MetaCyc, so a group may be only a fragment of its pathway.

1. Alcohol dehydrogenase (ethanol, NADP) (ALCD2y), EC 1.1.1.1, 1.1.1.184, 1.1.1.2, 1.1.1.21, 1.1.1.71
   Ethanol + NADP+ ⇌ Acetaldehyde + H+ + NADPH  (cytosol)
   Genes: k141_2_75
   KEGG R00746; MetaNetX MNXR95726

2. Enolase (ENO), EC 4.2.1.11
   D-Glycerate 2-phosphate ⇌ H2O + Phosphoenolpyruvate  (cytosol)
   Genes: k141_62_363
   Rhea 10164, 10165; KEGG R00658; MetaNetX MNXR97932

3. Pyruvate kinase (PYK), EC 2.7.1.40
   ADP + H+ + Phosphoenolpyruvate → ATP + Pyruvate  (cytosol)
   Genes: k141_26_8 or k141_9_57
   Rhea 18157, 18158; KEGG R00200; MetaNetX MNXR103371

4. L-lactate dehydrogenase (LDH_L), EC 1.1.1.27
   L-Lactate + NAD+ ⇌ H+ + NADH + Pyruvate  (cytosol)
   Genes: k141_62_384
   Rhea 23444, 23445; KEGG R00703; MetaNetX MNXR101040

5. Pyruvate dehydrogenase (PDH), EC 1.2.1.51, 1.2.4.1, 1.8.1.4, 2.3.1.12
   CoA + NAD+ + Pyruvate → Acetyl-CoA + CO2 + NADH  (cytosol)
   Genes: k141_29_1 or k141_58_171
   Rhea 28042, 28043; KEGG R00209; MetaNetX MNXR102425

6. Pyruvate-ferredoxin oxidoreductase (POR_syn), EC 1.2.7.1, 1.2.7.11
   CoA + 2 Oxidized ferredoxin + Pyruvate → Acetyl-CoA + CO2 + 2 Reduced ferredoxin + H+  (cytosol)
   Genes: k141_9_28 or (k141_58_153 and k141_58_154 and k141_58_155 and k141_9_28)
   KEGG R01196; MetaNetX MNXR103066

7. Phosphoenolpyruvate synthase (PPS), EC 2.7.9.2
   ATP + H2O + Pyruvate → AMP + 2 H+ + Phosphoenolpyruvate + Phosphate  (cytosol)
   Genes: k141_27_62
   Rhea 11364, 11365; KEGG R00199; MetaNetX MNXR103140

8. Glucose-1-phosphatase (G1PP), EC 3.1.3.10
   D-Glucose 1-phosphate + H2O → D-Glucose + Phosphate  (cytosol)
   Genes: k141_40_20
   Rhea 19933, 19934; KEGG R00304; MetaNetX MNXR99844

9. Aldose 1-epimerase (glucose) (GALM1)
   D-Glucose (glc__bD_c) ⇌ D-Glucose (glc__D_c)  (cytosol)
   Genes: k141_39_22
   MetaNetX MNXR138465

10. Hexokinase (D-glucose:ATP) (HEX1), EC 2.7.1.1, 2.7.1.2
   ATP + D-Glucose → ADP + D-Glucose 6-phosphate + H+  (cytosol)
   Genes: k141_22_3 or k141_62_118
   Rhea 17825, 17826; KEGG R00299; MetaNetX MNXR100612

11. Glucose-6-phosphate phosphatase (G6PP), EC 3.1.3.58, 3.1.3.9
   D-Glucose 6-phosphate + H2O → D-Glucose + Phosphate  (cytosol)
   Genes: k141_40_20
   Rhea 16689, 16690; KEGG R00303; MetaNetX MNXR99912

12. Glucose-6-phosphate isomerase (PGI), EC 5.3.1.9
   D-Glucose 6-phosphate ⇌ D-Fructose 6-phosphate  (cytosol)
   Genes: k141_2_209
   MetaNetX MNXR102535

13. Fructose 6-phosphate aldolase (F6PA), EC 4.1.2
   D-Fructose 6-phosphate ⇌ Dihydroxyacetone + Glyceraldehyde 3-phosphate  (cytosol)
   Genes: k141_47_1
   Rhea 28002, 28003; MetaNetX MNXR99075

14. Fructose-bisphosphate aldolase (FBA), EC 4.1.2.13
   D-Fructose 1,6-bisphosphate ⇌ Dihydroxyacetone phosphate + Glyceraldehyde 3-phosphate  (cytosol)
   Genes: k141_58_117 or k141_62_273
   Rhea 14729, 14730; KEGG R01068; MetaNetX MNXR99459

15. Triose-phosphate isomerase (TPI), EC 5.3.1.1
   Dihydroxyacetone phosphate ⇌ Glyceraldehyde 3-phosphate  (cytosol)
   Genes: k141_20_112 or k141_33_216
   Rhea 18585, 18586; KEGG R01015; MetaNetX MNXR104918

16. Glyceraldehyde-3-phosphate dehydrogenase (GAPD), EC 1.2.1.12, 1.2.1.59
   Glyceraldehyde 3-phosphate + NAD+ + Phosphate ⇌ 3-Phospho-D-glyceroyl phosphate + H+ + NADH  (cytosol)
   Genes: k141_36_29
   Rhea 10300, 10301; KEGG R01061; MetaNetX MNXR100040

17. Phosphoglycerate kinase (PGK), EC 2.7.2.3
   3-Phospho-D-glycerate + ATP ⇌ 3-Phospho-D-glyceroyl phosphate + ADP  (cytosol)
   Genes: k141_20_112
   Rhea 14801, 14802; KEGG R01512; MetaNetX MNXR102538

18. Glucose 6 phosphate isomerase (G6PI3), EC 5.3.1.9
   Beta D glucose 6 phosphate ⇌ D-Fructose 6-phosphate  (cytosol)
   Genes: k141_2_209
   KEGG R03321; MetaNetX MNXR99910

19. Phosphofructokinase (PFK), EC 2.7.1.11
   ATP + D-Fructose 6-phosphate → ADP + D-Fructose 1,6-bisphosphate + H+  (cytosol)
   Genes: k141_2_106 or k141_40_144 or (k141_2_106 and k141_40_144)
   Rhea 16109, 16110; MetaNetX MNXR102507

20. Fructose-bisphosphatase (FBP), EC 3.1.3.11
   D-Fructose 1,6-bisphosphate + H2O → D-Fructose 6-phosphate + Phosphate  (cytosol)
   Genes: k141_9_34
   Rhea 11064, 11065; MetaNetX MNXR99465

21. Glucose-6-phosphateisomerase,glycosome (PGI1c)
   Alpha-D-glucose 6 phosphate ⇌ D-Fructose 6-phosphate  (cytosol)
   Genes: k141_2_209

22. Phosphofructokinase (ppi-dependent (PFK_ppi), EC 2.7.1.90
   D-Fructose 1,6-bisphosphate + H+ + Phosphate → D-Fructose 6-phosphate + Diphosphate  (cytosol)
   Genes: k141_40_144
   Rhea 13613, 13614; MetaNetX MNXR102512

23. Glucose-1-phosphatase (G1PPpp), EC 3.1.3.10
   D-Glucose 1-phosphate + H2O → D-Glucose + Phosphate  (periplasm)
   Genes: k141_67_63
   Rhea 19933, 19934; KEGG R00304; MetaNetX MNXR99844

24. Glycine-cleavage complex (GCCc), EC 1.8.1.4
   Dihydrolipolprotein H2S2X + NAD+ → H+ + Lipoylprotein S2X + NADH  (cytosol)
   Genes: k141_29_1 or k141_58_171 or (k141_29_1 and k141_58_171) or (k141_58_171 and k141_62_324 and k141_62_385)
   KEGG R03815; MetaNetX MNXR100069

25. Phosphoenolpyruvate carboxykinase (GTP) (PEPCK_re), EC 4.1.1.32
   GTP + Oxaloacetate → CO2 + GDP + Phosphoenolpyruvate  (cytosol)
   Genes: k141_62_154
   Rhea 10388, 10389; KEGG R00431; MetaNetX MNXR102487

26. Phosphoglucomutase (PGCM), EC 5.4.2.2, 5.4.2.5
   D-Glucose 1-phosphate ⇌ Alpha-D-glucose 6 phosphate  (cytosol)
   Genes: k141_58_187
   Rhea 23536, 23537; KEGG R00959; MetaNetX MNXR102528

27. Phosphoglycerate mutase (PGM), EC 5.4.2.1, 5.4.2.11, 5.4.2.12
   D-Glycerate 2-phosphate ⇌ 3-Phospho-D-glycerate  (cytosol)
   Genes: k141_40_61 or k141_58_115
   Rhea 15901, 15902; KEGG R01518; MetaNetX MNXR102547

28. 1,4-alpha-glucan branching enzyme (glycogen -> bglycogen) (GLBRAN2), EC 2.4.1.18
   Glycogen C6H10O5 → Branching glycogen  (cytosol)
   Genes: k141_29_26 or k141_40_246
   MetaNetX MNXR100155

29. Glycogen debranching enzyme (bglycogen -> glycogen) (GLDBRAN2), EC 2.4.1.18
   Branching glycogen → Glycogen C6H10O5  (cytosol)
   Genes: k141_33_244
   MetaNetX MNXR100155

Genes: k141_2_75, k141_62_363, k141_47_1, k141_58_117, k141_62_273, k141_9_34, k141_40_20, k141_67_63, k141_2_209, k141_39_22, k141_36_29, k141_29_1, k141_58_171, k141_62_324, k141_62_385, k141_29_26, k141_40_246, k141_33_244, k141_22_3, k141_62_118, k141_62_384, k141_62_154, k141_2_106, k141_40_144, k141_58_187, k141_20_112, k141_40_61, k141_58_115, k141_9_28, k141_58_153, k141_58_154, k141_58_155, k141_27_62, k141_26_8, k141_9_57, k141_33_216